Cardiolipin Biosynthesis CL(20:4(5Z,8Z,11Z,14Z)/22:5(4Z,7Z,10Z,13Z,16Z)/20:4(5Z,8Z,11Z,14Z)/20:2(11Z,14Z)) (SMP0340564)

Organism: Mus musculus
Category: Metabolite Pathway / Metabolic

Metabolites:
1-Acyl-sn-glycerol 3-phosphate ; Adipocyte; Adipose; Differentiation; Morin; Protein; Transcriptional Regulation

Description:
Cardiolipin (CL) is an important component of the inner mitochondrial membrane where it constitutes about 20% of the total lipid composition. It is essential for the optimal function of numerous enzymes that are involved in mitochondrial energy metabolism (Wikipedia). Cardiolipin biosynthesis occurs mainly in the mitochondria, but there also exists an alternative synthesis route for CDP-diacylglycerol that takes place in the endoplasmic reticulum. This second route may supplement this pathway. All membrane-localized enzymes are coloured dark green in the image. First, dihydroxyacetone phosphate (or glycerone phosphate) from glycolysis is used by the cytosolic enzyme glycerol-3-phosphate dehydrogenase [NAD(+)] to synthesize sn-glycerol 3-phosphate. Second, the mitochondrial outer membrane enzyme glycerol-3-phosphate acyltransferase esterifies an acyl-group to the sn-1 position of sn-glycerol 3-phosphate to form 1-acyl-sn-glycerol 3-phosphate (lysophosphatidic acid or LPA). Third, the enzyme 1-acyl-sn-glycerol-3-phosphate acyltransferase converts LPA into phosphatidic acid (PA or 1,2-diacyl-sn-glycerol 3-phosphate) by esterifying an acyl-group to the sn-2 position of the glycerol backbone. PA is then transferred to the inner mitochondrial membrane to continue cardiolipin synthesis. Fourth, magnesium-dependent phosphatidate cytidylyltransferase catalyzes the conversion of PA into CDP-diacylglycerol. Fifth, CDP-diacylglycerol--glycerol-3-phosphate 3-phosphatidyltransferase synthesizes phosphatidylglycerophosphate (PGP). Sixth, phosphatidylglycerophosphatase and protein-tyrosine phosphatase dephosphorylates PGP to form phosphatidylglycerol (PG). Last, cardiolipin synthase catalyzes the synthesis of cardiolipin by transferring a phosphatidyl group from a second CDP-diacylglycerol to PG. It requires a divalent metal cation cofactor.

References:
PMID 3027100, PMID 3755721, PMID 3015943, PMID 1721057, PMID 16682971, PMID 16141072